Valine, leucine and isoleucine degradation in [Eubacterium] sp. CAG:192 (metagenomic species pangenome msp_0551)
Subsystem of Gut microbiome atlas model msp_0551, a genome-scale metabolic model of [Eubacterium] sp. CAG:192 (metagenomic species pangenome msp_0551). It holds 7 reactions.
The model file names no subsystems; reactions are grouped by the subsystem or pathway that their identifiers have in BiGG, VMH, KEGG or MetaCyc, so a group may be only a fragment of its pathway.

1. (R)-2-Methyl-3-oxopropanoyl-CoA CoA-carbonylmutase, EC 5.4.99.2
   L-methylmalonyl-CoA <-> Succinyl-CoA  (cytosol)

2. L-Leucine:2-oxoglutarate aminotransferase, EC 2.6.1.42, 2.6.1.6, 2.6.1.67
   2-Oxoglutarate + L-Leucine <-> L-Glutamate + 4MOP  (cytosol)

3. L-Valine:2-oxoglutarate aminotransferase, EC 2.6.1.42, 2.6.1.6
   2-Oxoglutarate + L-Valine <-> L-Glutamate + 3-Methyl-2-oxobutanoate  (cytosol)

4. L-Isoleucine:2-oxoglutarate aminotransferase, EC 2.6.1.42
   2-Oxoglutarate + L-Isoleucine <-> L-Glutamate + 3MOP  (cytosol)

5. Propanoyl-CoA:carbon-dioxide ligase (ADP-forming), EC 6.4.1.3
   ATP + Propionyl-CoA + H2CO3 -> ADP + Phosphate + H+ + D-methylmalonyl-CoA  (cytosol)

6. 3-Methylbutanoyl-CoA:(acceptor) 2,3-oxidoreductase, EC 1.3.99.3, 1.3.99.10
   FADH2 + Dimethylacryloyl-CoA -> FAD + Isovaleryl-CoA  (cytosol)

7. 3-Methylcrotonoyl-CoA:carbon-dioxide ligase (ADP-forming), EC 6.4.1.4
   ATP + H2CO3 + Dimethylacryloyl-CoA <-> ADP + Phosphate + H+ + 3-Methylglutaconyl-CoA  (cytosol)